tRNA Charging in an organism or community that the file does not name
Subsystem of 145 (SBRG/bigg_models), a genome-scale metabolic model of an organism or community that the file does not name. It holds 22 reactions and 23 genes.

- tRNA(Ala) + L-Alanine + ATP → AMP + Diphosphate + L-Alanyl-tRNA(Ala) in the cytosol. Alanyl-tRNA synthetase (EC 6.1.1.7), encoded by ECs3554.
- ATP + tRNA(Arg) + L-Arginine → Diphosphate + AMP + L-Arginyl-tRNA(Arg) in the cytosol. Arginyl-tRNA synthetase (EC 6.1.1.19), encoded by ECs2586.
- tRNA(Asn) + L-Asparagine + ATP → Diphosphate + AMP + L-Asparaginyl-tRNA(Asn) in the cytosol. Asparaginyl-tRNA synthetase (EC 6.1.1.22), encoded by ECs1013.
- tRNA(Asp) + L-Aspartate + ATP → Diphosphate + AMP + L-Aspartyl-tRNA(Asp) in the cytosol. Aspartyl-tRNA synthetase (EC 6.1.1.12, 6.1.1.23), encoded by ECs2576.
- L-Cysteine + tRNA(Cys) + ATP → L-Cysteinyl-tRNA(Cys) + Diphosphate + AMP in the cytosol. Cysteinyl-tRNA synthetase (EC 6.1.1.15, 6.1.1.16), encoded by ECs0588.
- L-Glutamine + tRNA(Gln) + ATP → Diphosphate + AMP + L-Glutaminyl-tRNA(Gln) in the cytosol. Glutaminyl-tRNA synthetase (EC 6.1.1.18), encoded by ECs0710.
- Glycine + tRNA(Gly) + ATP → Glycyl-tRNA(Gly) + Diphosphate + AMP in the cytosol. Glycyl-tRNA synthetase (EC 6.1.1.14), encoded by ECs4442 and ECs4443.
- ATP + tRNA(His) + L-Histidine → L-Histidyl-tRNA(His) + Diphosphate + AMP in the cytosol. Histidyl-tRNA synthetase (EC 6.1.1.21), encoded by ECs3376.
- L-Isoleucine + tRNA(Ile) + ATP → AMP + Diphosphate + L-Isoleucyl-tRNA(Ile) in the cytosol. Isoleucyl-tRNA synthetase (EC 6.1.1.5), encoded by ECs0029.
- tRNA(Leu) + ATP + L-Leucine → Diphosphate + AMP + L-Leucyl-tRNA(Leu) in the cytosol. Leucyl-tRNA synthetase (EC 6.1.1.4), encoded by ECs0680.
- tRNA(Lys) + L-Lysine + ATP → L-Lysine-tRNA (Lys) + Diphosphate + AMP in the cytosol. Lysyl-tRNA synthetase (EC 6.1.1.6), encoded by ECs3762 or ECs3762.
- tRNA(Met) + ATP + L-Methionine → Diphosphate + AMP + L-Methionyl-tRNA (Met) in the cytosol. Methionyl-tRNA synthetase (EC 6.1.1.10), encoded by ECs2920.
- 10-Formyltetrahydrofolate + L-Methionyl-tRNA (Met) → 5,6,7,8-Tetrahydrofolate + H+ + N-Formylmethionyl-tRNA in the cytosol. Methionyl-tRNA formyltransferase (EC 2.1.2.9), encoded by ECs4153.
- ATP + L-Phenylalanine + tRNA(Phe) → Diphosphate + L-Phenylalanyl-tRNA(Phe) + AMP in the cytosol. Phenylalanyl-tRNA synthetase (EC 6.1.1.20), encoded by ECs2420 and ECs2421.
- tRNA(Pro) + L-Proline + ATP → L-Prolyl-tRNA(Pro) + AMP + Diphosphate in the cytosol. Prolyl-tRNA synthetase (EC 6.1.1.15), encoded by ECs0196.
- tRNA(Ser) + L-Serine + ATP → L-Seryl-tRNA(Ser) + Diphosphate + AMP in the cytosol. Seryl-tRNA synthetase (EC 6.1.1.11), encoded by ECs0978.
- tRNA(SeCys) + L-Serine + ATP → AMP + L-Seryl-tRNA(Sec) + Diphosphate in the cytosol. Seryl-tRNA synthetase (selenocystein) (EC 6.1.1.11), encoded by ECs0978.
- Selenophosphate + L-Seryl-tRNA(Sec) → Phosphate + H+ + L-Selenocysteinyl-tRNA(Sec) in the cytosol. Selenocysteine synthase (EC 2.9.1.1), encoded by ECs4468.
- tRNA(Thr) + L-Threonine + ATP → Diphosphate + L-Threonyl-tRNA(Thr) + AMP in the cytosol. Threonyl-tRNA synthetase (EC 6.1.1.3), encoded by ECs2426.
- L-Tryptophan + ATP + tRNA(Trp) → L-Tryptophanyl-tRNA(Trp) + Diphosphate + AMP in the cytosol. Tryptophanyl-tRNA synthetase (EC 6.1.1.2), encoded by ECs4226.
- tRNA(Tyr) + L-Tyrosine + ATP → Diphosphate + AMP + L-Tyrosyl-tRNA(Tyr) in the cytosol. Tyrosyl-tRNA synthetase (EC 6.1.1.1), encoded by ECs2346.
- L-Valine + ATP + tRNA(Val) → Diphosphate + AMP + L-Valyl-tRNA(Val) in the cytosol. Valyl-tRNA synthetase (EC 6.1.1.9), encoded by ECs5235.